One subsystem of cleanWorkspace (franciscozorrilla/Chalmers-iGEM2018), a genome-scale metabolic model of an organism or community that the file does not name: 73 reactions and 91 genes.

- 3alpha,7alpha,12alpha-trihydroxy-5beta-cholest-24-enoyl-CoA + water → (24R,25R)3alpha,7alpha,12alpha,24-tetrahydroxy-5beta-cholestanoyl-CoA in the system. 3Alpha, 7Alpha, 12Alpha-Trihydroxy-5Beta-Cholest-24-Enoyl Coenzyme A Hydratase (EC 4.2.1.107), encoded by HSD17B4.
- (24R,25R)3alpha,7alpha,12alpha,24-tetrahydroxy-5beta-cholestanoyl-CoA + NAD+ ⇌ 3alpha,7alpha,12alpha-trihydroxy-5beta-24-oxocholestanoyl-CoA + H+ + NADH in the system. 3-Hydroxyacyl Coenzyme A Dehydrogenase (EC 1.1.1.35, 1.1.1.211), encoded by HSD17B10 or HADHA or HADH.
- cholesterol-sulfate + water → cholesterol + sulfate in the system. HMR_1920 (EC 3.1.6.2), encoded by STS.
- cholesterol + STAR → cholesterol-STAR in the system. HMR_1924, encoded by STARD7 or STARD8 or STARD13 or STAR or STARD9 or STARD4 or STARD5 or STARD6 or STARD10.
- cholesterol-STAR → cholesterol + STAR in the system. HMR_1926, no gene assigned.
- cholesterol + H+ + NADPH + oxygen → 22beta-hydroxycholesterol + water + NADP+ in the system. HMR 1927 (EC 1.14.13.-), encoded by COQ6 or CYP2E1 or CYP4V2.
- 22beta-hydroxycholesterol + H+ + NADPH + oxygen → 20alpha,22beta dihydroxycholesterol + water + NADP+ in the system. 22Beta-Hydroxycholesterol:Oxygen Oxidoreductase (Side-Chain-Cleaving) (EC 1.14.15.16), encoded by CYP11A1.
- 20alpha,22beta dihydroxycholesterol + H+ + NADPH + oxygen → 2 water + isocaproic-aldehyde + NADP+ + pregnenolone in the system. 20Alpha, 22Beta-Dihydroxycholesterol, Ferredoxin:Oxygen Oxidoreductase (Side-Chain-Cleaving) (EC 1.14.15.16), encoded by CYP11A1.
- H+ + isocaproic-aldehyde + NADPH → 4-methylpentan-1-ol + NADP+ in the system. HMR_1931 (EC 1.1.1.21), encoded by AKR1B1 or AKR1B10.
- H+ + NADPH + oxygen + pregnenolone → 21-hydroxypregnenolone + water + NADP+ in the system. Pregnenolone, Hydrogen-Donor:Oxygen Oxidoreductase (21-Hydroxylating) (EC 1.14.99.10), encoded by CYP21A2 or CYP21A2 or CYP21A2.
- 21-hydroxypregnenolone + NAD+ → 11-deoxycorticosterone + H+ + NADH in the system. 3Beta-Hydroxy-Delta5-Steroid Dehydrogenase (EC 1.1.1.145, 5.3.3.1), encoded by HSD3B1 or HSD3B2.
- 11-deoxycorticosterone + oxygen + reduced ferredoxin → corticosterone + water + oxidized ferredoxin in the system. HMR_1942 (EC 1.14.15.4), encoded by CYP11B1 or CYP11B2.
- corticosterone + H+ + NADPH + oxygen → 18-hydroxycorticosterone + water + NADP+ in the system. Corticosterone 18-Monooxygenase (EC 1.14.15.5), encoded by CYP11B2.
- 18-hydroxycorticosterone + H+ + NADPH + oxygen → aldosterone + 2 water + NADP+ in the system. Corticosterone 18-Monooxygenase (EC 1.14.15.5), encoded by CYP11B2.
- 11-deoxycorticosterone + H+ + NADPH + oxygen → corticosterone + water + NADP+ in the system. HMR_2009 (EC 1.14.15.4), encoded by CYP11B1 or CYP11B2.
- 11-deoxycorticosterone + H+ + NADPH + 2 oxygen → aldosterone + 2 water + NADP+ in the system. HMR_7934 (EC 1.14.15.5), encoded by CYP11B2.
- H+ + NADPH + oxygen + pregnenolone → 7alpha-hydroxypregnenolone + water + NADP+ in the system. HMR_1943 (EC 1.14.13.100), encoded by CYP7B1.
- NAD+ + pregnenolone → H+ + NADH + progesterone in the system. HMR_7930 (EC 5.3.3.1), encoded by HSD3B1 or HSD3B2.
- H+ + NADPH + oxygen + progesterone → 11beta-hydroxyprogesterone + water + NADP+ in the system. Progesterone, Reduced Ferredoxin:Oxygen Oxidoreductase (11-Hydroxylating) (EC 1.14.15.4), encoded by CYP11B1 or CYP11B2.
- 11beta-hydroxyprogesterone + H+ + NADPH + oxygen → corticosterone + water + NADP+ in the system. 11Beta-Hydroxyprogesterone, Hydrogen-Donor:Oxygen Oxidoreductase (21-Hydroxylating) (EC 1.14.99.10), encoded by CYP21A2 or CYP21A2 or CYP21A2.
- 5alpha-pregnane-3,20-dione + NADP+ ⇌ H+ + NADPH + progesterone in the system. Transferred to 1.3.1.30 And 1.3.1.22, no gene assigned.
- H+ + NADPH + oxygen + progesterone → 11-deoxycorticosterone + water + NADP+ in the system. Steroid 21-Monooxygenase (EC 1.14.99.10), encoded by CYP21A2 or CYP21A2 or CYP21A2 or CYP21A2.
- H+ + NADPH + oxygen + progesterone → 17alpha-hydroxyprogesterone + water + NADP+ in the system. HMR_7937 (EC 1.14.99.9), encoded by CYP17A1.
- 17alpha-hydroxyprogesterone + H+ + NADPH + oxygen → 21-deoxycortisol + water + NADP+ in the system. Steroid, Reduced-Adrenal-Ferredoxin:Oxygen Oxidoreductase (11-Hydroxylating) (EC 1.14.15.4), encoded by CYP11B1 or CYP11B2.
- 21-deoxycortisol + water + NADP+ → 11beta-hydroxyprogesterone + H+ + NADPH + oxygen in the system. Steroid, Hydrogen-Donor:Oxygen Oxidoreductase (17-Alpha-Hydroxylating) (EC 1.14.99.9), encoded by CYP17A1.
- 17alpha-hydroxyprogesterone + H+ + NADPH + oxygen → 11-deoxycortisol + water + NADP+ in the system. HMR_7928 (EC 1.14.99.10), encoded by CYP21A2 or CYP21A2 or CYP21A2 or CYP21A2.
- 17alpha-hydroxyprogesterone + H+ + NADPH + 0.5 oxygen → 4-androstene-3,17-dione + acetaldehyde + water + NADP+ in the system. HMR_7938 (EC 1.14.99.9), encoded by CYP17A1.
- 4-androstene-3,17-dione + H+ + NADPH + 2 oxygen → estrone + formate + 2 water + NADP+ in the system. HMR_7940, encoded by CYP3A43 or CYP2D6 or CYP3A5 or CYP2C18 or CYP2E1 or CYP2J2 or CYP19A1 or CYP1B1 or CYP2C9 or CYP2C8 or CYP1A1 or CYP1A2 or CYP4B1 or CYP2U1 or CYP3A4 or CYP3A7 or CYP2S1 or CYP4F11 or CYP4Z1 or CYP4F12 or CYP4X1 or CYP4F8 or CYP2B6 or CYP2F1 or CYP2A13 or CYP2A7 or CYP2A6.
- estrone + UDP-glucuronate → estrone-glucuronide + UDP in the system. HMR_7962 (EC 2.4.1.17), encoded by UGT1A8 or UGT1A10.
- estrone + H+ + NADH → estradiol-17beta + NAD+ in the system. HMR_7968 (EC 1.1.1.62, 1.1.1.64), encoded by HSD17B6 or HSD17B2 or ENSG00000099251 or HSD17B1 or HSD17B8 or HSD17B7 or HSD17B12 or HSD17B11 or HSD17B8 or HSD17B8 or HSD17B8 or HSD17B8 or HSD17B8.
- estradiol-17beta + UDP-glucuronate → estradiol-17beta 3-glucuronide + UDP in the system. HMR_7648 (EC 2.4.1.17), encoded by UGT2B10 or UGT2A3 or UGT2B28 or UGT3A1 or UGT2B4 or UGT1A6 or UGT3A2 or UGT2B7 or UGT2A1 or UGT2B15 or UGT2B17 or UGT2B11 or UGT1A5 or UGT1A9 or UGT1A1 or UGT1A8 or UGT1A10 or UGT1A3 or UGT1A7 or UGT1A4.
- estrone + H+ + NADPH → estradiol-17beta + NADP+ in the system. 17Beta-Estradiol 17-Dehydrogenase (EC 1.1.1.62, 1.1.1.64), encoded by HSD17B6 or HSD17B2 or ENSG00000099251 or HSD17B1 or HSD17B8 or HSD17B7 or HSD17B12 or HSD17B11 or HSD17B8 or HSD17B8 or HSD17B8 or HSD17B8 or HSD17B8.
- 4-androstene-3,17-dione + H+ + NADH → NAD+ + testosterone in the system. HMR_7955 (EC 1.1.1.239), encoded by HSD17B2 or HSD17B8 or HSD17B6.
- H+ + NADPH + 2 oxygen + testosterone → estradiol-17beta + formate + 2 water + NADP+ in the system. HMR_7941, encoded by CYP3A43 or CYP2D6 or CYP3A5 or CYP2C18 or CYP2E1 or CYP2J2 or CYP19A1 or CYP1B1 or CYP2C9 or CYP2C8 or CYP1A1 or CYP1A2 or CYP4B1 or CYP2U1 or CYP3A4 or CYP3A7 or CYP2S1 or CYP4F11 or CYP4Z1 or CYP4F12 or CYP4X1 or CYP4F8 or CYP2B6 or CYP2F1 or CYP2A13 or CYP2A7 or CYP2A6.
- H+ + NADPH + oxygen + testosterone → 19-hydroxytestosterone + water + NADP+ in the system. HMR_7957 (EC 1.14.14.1), encoded by CYP3A43.
- H+ + NADPH + oxygen + testosterone → 6beta-hydroxytestosterone + water + NADP+ in the system. HMR_7958 (EC 1.14.14.1), encoded by CYP3A7.
- testosterone + UDP-glucuronate → testosterone glucuronide + UDP in the system. HMR_7959 (EC 2.4.1.17), encoded by UGT2B28 or UGT2B7 or UGT2B17 or UGT1A8 or UGT1A10.
- PAPS + testosterone → PAP + testosterone sulfate in the system. HMR_7978 (EC 2.8.2.14), encoded by SULT2A1.
- H+ + NADPH + progesterone → 20alpha-hydroxy-4-pregnen-3-one + NADP+ in the system. HMR_7976, encoded by AKR1C1.
- cholesterol + H+ + oxygen + 2 reduced adrenal ferredoxin → 20-hydroxycholesterol + water + 2 oxidized adrenal ferredoxin in the system. HMR_1932 (EC 1.14.15.6), encoded by CYP11A1.
- 20-hydroxycholesterol + H+ + NADPH + oxygen → 17alpha,20alpha-dihydroxycholesterol + water + NADP+ in the system. HMR_1933 (EC 1.14.99.9), encoded by CYP17A1.
- 17alpha,20alpha-dihydroxycholesterol + 4 H+ + 2 oxygen + 4 reduced adrenal ferredoxin → 17alpha-hydroxypregnenolone + 3 water + isocaproic-aldehyde + 4 oxidized adrenal ferredoxin in the system. HMR_1934 (EC 1.14.15.6), encoded by CYP11A1.
- 17alpha-hydroxypregnenolone + H+ + NADPH + oxygen → 17alpha,21-dihydroxypregnenolone + water + NADP+ in the system. 17Alpha-Hydroxypregnenolone, Hydrogen-Donor:Oxygen Oxidoreductase (21-Hydroxylating) (EC 1.14.99.10), encoded by CYP21A2 or CYP21A2 or CYP21A2.
- 17alpha,21-dihydroxypregnenolone + NAD+ → 11-deoxycortisol + H+ + NADH in the system. 3Beta-Hydroxy-Delta5-Steroid Dehydrogenase (EC 1.1.1.145, 5.3.3.1), encoded by HSD3B1 or HSD3B2.
- 17alpha,21-dihydroxypregnenolone + oxygen + reduced ferredoxin → 11beta,17alpha,21-trihydroxypregnenolone + water + oxidized ferredoxin in the system. HMR_1950 (EC 1.14.15.4), encoded by CYP11B1 or CYP11B2.
- 11beta,17alpha,21-trihydroxypregnenolone + NAD+ → cortisol + H+ + NADH in the system. HMR_1951 (EC 1.1.1.145, 5.3.3.1), encoded by HSD3B1 or HSD3B2.
- cortisol + water + NADP+ → 21-deoxycortisol + H+ + NADPH + oxygen in the system. 21-Deoxycortisol, Hydrogen-Donor:Oxygen Oxidoreductase (21-Hydroxylating) (EC 1.14.99.10), encoded by CYP21A2 or CYP21A2 or CYP21A2.
- cortisone + H+ + NADPH ⇌ cortisol + NADP+ in the system. HMR_7942 (EC 1.1.1.146), encoded by HSD11B1.
- cortisone + H+ + NADH ⇌ cortisol + NAD+ in the system. HMR_7943 (EC 1.1.1.-), encoded by HSD11B2.
- 17alpha-hydroxypregnenolone + H+ + NADPH + 0.5 oxygen → acetaldehyde + dehydroepiandrosterone + water + NADP+ in the system. HMR_7936 (EC 1.14.99.9), encoded by CYP17A1.
- dehydroepiandrosterone + NAD+ → 4-androstene-3,17-dione + H+ + NADH in the system. HMR_7954 (EC 5.3.3.1), encoded by HSD3B1 or HSD3B2.
- 17alpha-hydroxypregnenolone + NAD+ → 17alpha-hydroxyprogesterone + H+ + NADH in the system. HMR_7939 (EC 5.3.3.1), encoded by HSD3B1 or HSD3B2.
- 20-hydroxycholesterol + 2 H+ + oxygen + 2 reduced adrenal ferredoxin → 20alpha,22beta dihydroxycholesterol + water + 2 oxidized adrenal ferredoxin in the system. HMR_1935 (EC 1.14.15.6), encoded by CYP11A1.
- cholesterol + H+ + NADPH + 2 oxygen → 2 water + isocaproic-aldehyde + NADP+ + pregnenolone in the system. HMR_7935 (EC 1.14.15.6), encoded by CYP11A1.
- 3alpha-hydroxy-5alpha-pregnan-20-one + NADP+ ⇌ 5alpha-pregnane-3,20-dione + H+ + NADPH in the system. HMR_2003 (EC 1.1.1.213), encoded by AKR1C2 or AKR1C1 or AKR1C3 or AKR1C4.
- 5alpha-pregnane-3,20-dione + H+ + NADH ⇌ allopregnanolone + NAD+ in the system. HMR_2004 (EC 1.1.1.50), encoded by AKR1C4.
- allopregnanolone + H+ + NADH + oxygen → 21-hydroxyallopregnanolone + water + NAD+ in the system. HMR_2005 (EC 1.14.99.10), encoded by CYP21A2 or CYP21A2 or CYP21A2.
- bilirubin + 2 UDP-glucuronate → bilirubin-bisglucuronoside + 2 UDP in the system. HMR_4766 (EC 2.4.1.17), encoded by UGT2B10 or UGT2A3 or UGT2B28 or UGT3A1 or UGT2B4 or UGT1A6 or UGT3A2 or UGT2B7 or UGT2A1 or UGT2B15 or UGT2B17 or UGT2B11 or UGT1A5 or UGT1A9 or UGT1A1 or UGT1A8 or UGT1A10 or UGT1A3 or UGT1A7 or UGT1A4.
- iodine + tyrosine → 3-iodo-L-tyrosine + hydroiodic acid in the system. HMR_6793 (EC 1.11.1.8), encoded by TPO.
- 3-iodo-L-tyrosine + iodine → 3,5-diiodo-L-tyrosine + hydroiodic acid in the system. HMR_6794 (EC 1.11.1.8), encoded by TPO.
- 2 3,5-diiodo-L-tyrosine + H2O2 → dehydroalanine + 2 water + thyroxine in the system. HMR_6795 (EC 1.11.1.8), encoded by TPO.
- 3,5-diiodo-L-tyrosine + 3-iodo-L-tyrosine + H2O2 → dehydroalanine + 2 water + triiodothyronine in the system. HMR_6796 (EC 1.11.1.8), encoded by TPO.
- estrone 3-sulfate + water → estrone + sulfate in the system. HMR_7945 (EC 3.1.6.1, 3.1.6.2), encoded by ARSD or STS or ARSE or STS.
- water + pregnenolone sulfate → pregnenolone + sulfate in the system. HMR_7948 (EC 3.1.6.2), encoded by STS.
- dehydroepiandrosterone sulfate + water → dehydroepiandrosterone + sulfate in the system. HMR_7952 (EC 3.1.6.2), encoded by STS.
- androsterone + UDP-glucuronate → androsterone-glucuronide + UDP in the system. HMR_7965 (EC 2.4.1.17), encoded by UGT2B28 or UGT2B7 or UGT2B17 or UGT1A8 or UGT1A10.
- androsterone + H+ + NADPH + 1.5 oxygen → 16alpha-hydroxydehydroepiandrosterone + 2 water + NADP+ in the system. HMR_7970 (EC 1.1.1.270), encoded by HSD17B7.
- 16alpha-hydroxydehydroepiandrosterone + H+ + NADH → 5alpha-androstane-3,17-dione + water + NAD+ in the system. HMR_7971 (EC 5.3.3.1), encoded by HSD3B1 or HSD3B2.
- 16alpha-hydroxydehydroepiandrosterone + H+ + NADPH → 5alpha-androstane-3,17-dione + water + NADP+ in the system. HMR_7972 (EC 5.3.3.1), encoded by HSD3B1 or HSD3B2.
- 5-alpha-dihydrotestosterone + PAPS → 5alpha-dihydrotestosterone-sulfate + PAP in the system. HMR_7974 (EC 2.8.2.14), encoded by SULT2A1.
- etiocholanolone + UDP-glucuronate → etiocholan-3alpha-ol-17-one 3-glucuronide + UDP in the system. HMR_7980 (EC 2.4.1.17), encoded by UGT1A8 or UGT1A10.
- estriol + UDP-glucuronate → 16-glucuronide-estriol + UDP in the system. HMR_7984 (EC 2.4.1.17), encoded by UGT2B28 or UGT2B4 or UGT1A8 or UGT1A10.
- 5-alpha-dihydrotestosterone + UDP-glucuronate → 5alpha-dihydrotestosterone-glucuronide + UDP in the system. HMR_7987 (EC 2.4.1.17), encoded by UGT2B28 or UGT2B4 or UGT1A8 or UGT1A10.

Genes: HSD17B4, HSD17B10, HADHA, HADH, STS, STARD7, STARD8, STARD13, STAR, STARD9, STARD4, STARD5, STARD6, STARD10, COQ6, CYP2E1, CYP4V2, CYP11A1, AKR1B1, AKR1B10, CYP17A1, CYP21A2, HSD3B1, HSD3B2, CYP11B1, CYP11B2, CYP7B1, AKR1C2, AKR1C1, AKR1C3, AKR1C4, UGT2B10, UGT2A3, UGT2B28, UGT3A1, UGT2B4, UGT1A6, UGT3A2, UGT2B7, UGT2A1, UGT2B15, UGT2B17, UGT2B11, UGT1A5, UGT1A9, UGT1A1, UGT1A8, UGT1A10, UGT1A3, UGT1A7, UGT1A4, TPO, CYP3A43, CYP2D6, CYP3A5, CYP2C18, CYP2J2, CYP19A1, CYP1B1, CYP2C9, CYP2C8, CYP1A1, CYP1A2, CYP4B1, CYP2U1, CYP3A4, CYP3A7, CYP2S1, CYP4F11, CYP4Z1, CYP4F12, CYP4X1, CYP4F8, CYP2B6, CYP2F1, CYP2A13, CYP2A7, CYP2A6, HSD11B1, HSD11B2, ARSD, ARSE, HSD17B2, HSD17B8, HSD17B6, ENSG00000099251, HSD17B1, HSD17B7, HSD17B12, HSD17B11, SULT2A1

Subsystem: Steroid metabolism